One subsystem of ecoli_k12_genome (kshitijtandon/fisabio-gapseq-workshop), a genome-scale metabolic model of an organism or community that the file does not name: 4 reactions and 4 genes.

reaction | equation | compartment | EC | gene rule | PMID
ATP:sulfate adenylyltransferase | ATP + Sulfate ⇌ PPi + APS | cytosol | 2.7.7.4 | NP_417231.1 and NP_417232.1 | -
hydrogen-sulfide:NADP+ oxidoreductase | 3 H+ + 3 NADPH + Sulfite → 3 H2O + 3 NADP + H2S | cytosol | 1.8.1.2 | NP_417243.1 and NP_417244.1 | -
Hydrogen selenide:NADP+ oxidoreductase | 3 H2O + 4 NADP + Selenide ⇌ 2 H+ + 4 NADPH + Selenite | cytosol | 1.8.1.2 | NP_417243.1 and NP_417244.1 | -
ATP:selenate adenylyltransferase | ATP + Selenate → PPi + H+ + Adenylylselenate | cytosol | 2.7.7.4 | NP_417231.1 and NP_417232.1 | -

Subsystem: assimilatory sulfate reduction III